Membrane Metabolism in Treponema succinifaciens DSM 2489
Subsystem of EMBL GEMs Treponema succinifaciens DSM 2489, a genome-scale metabolic model of Treponema succinifaciens DSM 2489. It holds 9 reactions.
The model file names no subsystems; reactions are grouped by the subsystem or pathway that their identifiers have in BiGG, VMH, KEGG or MetaCyc, so a group may be only a fragment of its pathway.

1. FASm220
   3 H+ + (S)-Methylmalonyl-CoA + 2 NADPH + Arachidic acid => CO2 + CoA + H2O + 2 NADP+ + Methyl behenic acid  (cytosol)

2. FASm240
   3 H+ + (S)-Methylmalonyl-CoA + 2 NADPH + Methyl behenic acid => CO2 + CoA + H2O + 2 NADP+ + Dimethyl lignoceric acid  (cytosol)

3. FASm260
   3 H+ + (S)-Methylmalonyl-CoA + 2 NADPH + Dimethyl lignoceric acid => CO2 + CoA + H2O + 2 NADP+ + Tri-methyl hexacosanoate  (cytosol)

4. FASm280
   3 H+ + (S)-Methylmalonyl-CoA + 2 NADPH + Tri-methyl hexacosanoate => CO2 + CoA + H2O + 2 NADP+ + Tetra-methyl octacosanoate  (cytosol)

5. PDIMAS
   2 H+ + 2 Tetra-methyl octacosanoate + Phthiocerol A => 2 H2O + Phthiocerol dimycocerosate A (Mtb)  (cytosol)

6. PREPTHS
   14 H+ + 2 Malonyl-CoA + 2 (S)-Methylmalonyl-CoA + 10 NADPH + Eicosanoyl-ACP (n-C20:0) => 2 CO2 + 4 CoA + 5 H2O + 10 NADP+ + Phthiocerol precursor bound ACP  (cytosol)

7. PREPHACPH
   H2O + Phthiocerol precursor bound ACP => Acyl carrier protein + H+ + Phthiocerol precursor  (cytosol)

8. PHTHDLS
   H+ + Phthiocerol precursor => CO2 + Phthiodolone  (cytosol)

9. PHTHS
   S-Adenosyl-L-methionine + NADPH + Phthiodolone => S-Adenosyl-L-homocysteine + NADP+ + Phthiocerol A  (cytosol)